bin76.mdl (vicru93/Community-scale-metabolic-modelling-in-AD): Amino sugar and nucleotide sugar metabolism
Organism: an organism or community that the file does not name
12 reactions and 23 genes.
The model file names no subsystems; reactions are grouped by the subsystem or pathway that their identifiers have in BiGG, VMH, KEGG or MetaCyc, so a group may be only a fragment of its pathway.

1. N-Acetylneuraminate pyruvate-lyase (N-acetyl-D-mannosamine-forming), EC 4.1.3.3, 4.2.1.66, 2.7.1.59, 5.1.3.8
   Neu5Ac <=> Pyruvate + N-Acetyl-D-mannosamine  (cytosol)
   Genes: bin76.fa_assembly.RAST.CDS.1079_mRNA and bin76.fa_assembly.RAST.CDS.1079

2. N-acetylmuramate 6-phosphate hydro-lyase (N-acetyl-D-glucosamine 6-phosphate forming), EC 4.2.1.126
   H2O + MurNAc 6-phosphate <=> H+ + D-Lactate + N-Acetyl-D-glucosamine 6-phosphate  (cytosol)
   Genes: bin76.fa_assembly.RAST.CDS.851

3. N-Acetyl-D-glucosamine-6-phosphate amidohydrolase, EC 3.5.1.25
   H2O + N-Acetyl-D-glucosamine 6-phosphate <=> Acetate + D-Glucosamine phosphate  (cytosol)
   Genes: bin76.fa_assembly.RAST.CDS.1712_mRNA and bin76.fa_assembly.RAST.CDS.1712

4. D-glucosamine-6-phosphate aminohydrolase (ketol isomerizing), EC 3.5.99.6
   H2O + D-Glucosamine phosphate => NH3 + D-fructose-6-phosphate  (cytosol)
   Genes: bin76.fa_assembly.RAST.CDS.335_mRNA and bin76.fa_assembly.RAST.CDS.564 and bin76.fa_assembly.RAST.CDS.762_mRNA and bin76.fa_assembly.RAST.CDS.762 and bin76.fa_assembly.RAST.CDS.1711_mRNA and bin76.fa_assembly.RAST.CDS.954_mRNA and bin76.fa_assembly.RAST.CDS.1711 and bin76.fa_assembly.RAST.CDS.954 and bin76.fa_assembly.RAST.CDS.335

5. D-Glucosamine 1-phosphate 1,6-phosphomutase, EC 5.4.2.10
   D-Glucosamine1-phosphate <=> D-Glucosamine phosphate  (cytosol)
   Genes: bin76.fa_assembly.RAST.CDS.1360

6. N-Acetyl-D-glucosamine 1-phosphate 1,6-phosphomutase, EC 5.4.2.3
   N-Acetyl-D-glucosamine 6-phosphate => N-Acetyl-D-glucosamine1-phosphate  (cytosol)

7. UTP:N-acetyl-alpha-D-glucosamine-1-phosphate uridylyltransferase, EC 2.7.7.23
   UTP + N-Acetyl-D-glucosamine1-phosphate => PPi + UDP-N-acetylglucosamine  (cytosol)

8. UDP-N-acetyl-D-glucosamine 2-epimerase, EC 3.2.1.183, 5.1.3.14
   H2O + UDP-N-acetylglucosamine => UDP + N-Acetyl-D-mannosamine  (cytosol)
   Genes: bin76.fa_assembly.RAST.CDS.1624 and bin76.fa_assembly.RAST.CDS.1624_mRNA

9. UDP-N-acetyl-D-glucosamine 2-epimerase, EC 5.1.3.14
   UDP-N-acetylglucosamine <=> UDP-N-acetyl-D-mannosamine  (cytosol)
   Genes: bin76.fa_assembly.RAST.CDS.1624 and bin76.fa_assembly.RAST.CDS.1624_mRNA

10. Phosphoenolpyruvate:UDP-N-acetyl-D-glucosamine 1-carboxyvinyl-transferase, EC 2.5.1.7
   UDP-N-acetylglucosamine + Phosphoenolpyruvate => Phosphate + UDP-N-acetylglucosamine enolpyruvate  (cytosol)
   Genes: bin76.fa_assembly.RAST.CDS.1456 and bin76.fa_assembly.RAST.CDS.1456_mRNA

11. UDP-N-acetylmuramate:NADP+ oxidoreductase, EC 1.1.1.158, 1.3.1.98
   NADP + UDP-MurNAc <=> NADPH + H+ + UDP-N-acetylglucosamine enolpyruvate  (cytosol)
   Genes: (bin76.fa_assembly.RAST.CDS.1122_mRNA and bin76.fa_assembly.RAST.CDS.1122) or bin76.fa_assembly.RAST.CDS.1122

12. UDP-N-acetyl-D-glucosamine:NAD+ 6-oxidoreductase, EC 1.1.1.136
   H2O + 2 NAD + UDP-N-acetylglucosamine <=> 2 NADH + 3 H+ + UDP-N-acetyl-D-glucosaminouronate  (cytosol)
   Genes: bin76.fa_assembly.RAST.CDS.1437_mRNA and bin76.fa_assembly.RAST.CDS.1437